1261067.4 (emmamglass/bacterialvaginosis_interactions): Fructose and mannose metabolism
Organism: Gardnerella vaginalis JCP8151A
7 reactions and 7 genes.
The model file names no subsystems; reactions are grouped by the subsystem or pathway that their identifiers have in BiGG, VMH, KEGG or MetaCyc, so a group may be only a fragment of its pathway.
Gene identifiers with a prefix, such as gvg:HMPREF0421_20695, appear to be sequence matches in KEGG and can belong to other species.

1. L-Fuconate hydro-lyase, EC 4.2.1.68
   L-Fuconate -> 2-Dehydro-3-deoxy-L-fuconate + H2O  (cytosol)
   Genes: gvg:HMPREF0421_20695

2. L-fucose:NAD+ 1-oxidoreductase, EC 1.1.1.122
   L-Fucose + NAD <-> L-Fucono-1,5-lactone + NADH + H+  (cytosol)
   Genes: gvg:HMPREF0421_20694

3. D-Fructose 1-phosphate D-glyceraldehyde-3-phosphate-lyase, EC 4.1.2.13
   D-fructose-1-phosphate <-> D-Glyceraldehyde + Glycerone-phosphate  (cytosol)
   Genes: gvg:HMPREF0421_20056

4. L-Fuculose-1-Phosphate Lactaldehyde-Lyase, EC 4.1.2.17
   L-Fuculose1-phosphate <-> L-Lactaldehyde + Glycerone-phosphate  (cytosol)
   Genes: rpne:NCTC8284_00979

5. ATP:D-fructose 6-phosphotransferase, EC 2.7.1.1, 2.7.1.4
   ATP + D-Fructose <-> ADP + H+ + 6-O-phosphonato-beta-D-fructofuranose  (cytosol)
   Genes: gvh:HMPREF9231_0350

6. D-Mannose 6-phosphate 1,6-phosphomutase, EC 5.4.2.8
   D-Mannose1-phosphate <-> D-mannose-6-phosphate  (cytosol)
   Genes: actz:CWT12_07370

7. Mannose-1-Phosphate Guanylyltransferase, EC 2.7.7.13
   GTP + D-Mannose1-phosphate -> GDP-mannose + PPi  (cytosol)
   Genes: ful:C4N20_04100